One subsystem of iMM904_NADcorrected_1127_MTHFDi (tlawrence3/Tasmanian-Devil), a genome-scale metabolic model of Saccharomyces cerevisiae S288C: 10 reactions.

reaction | equation | compartment | EC | gene rule | PMID
6 phospho D glucono 1 5 lactone endoplasmic reticular transport via diffusion | 6 phospho D glucono 1 5 lactone [cytoplasm] ⇌ 6 phospho D glucono 1 5 lactone [endoplasmic_reticulum] | several | - | - | -
dolichol phosphate endoplasmic reticular transport via proton symport | Dolichol_phosphate [cytoplasm] + H [cytoplasm] ⇌ Dolichol_phosphate [endoplasmic_reticulum] + H [endoplasmic_reticulum] | several | - | - | -
ergosterol endoplasmic reticular transport | Ergosterol [endoplasmic_reticulum] ⇌ Ergosterol [cytoplasm] | several | - | - | -
Ergosta 5 6 22 24 28 tetraen 3beta ol endoplamic reticular transport | Ergosta 5 7 22 24 28 tetraen 3beta ol [cytoplasm] ⇌ Ergosta 5 7 22 24 28 tetraen 3beta ol [endoplasmic_reticulum] | several | - | - | -
glucose 6 phosphate endoplasmic reticular transport via diffusion | D Glucose 6 phosphate [cytoplasm] ⇌ D Glucose 6 phosphate [endoplasmic_reticulum] | several | - | - | -
H2O endoplasmic reticulum transport | H2O [cytoplasm] ⇌ H2O [endoplasmic_reticulum] | several | - | - | -
mannan endoplasmic reticulum transport via diffusion | Mannan [cytoplasm] ⇌ Mannan [endoplasmic_reticulum] | several | - | - | -
O2 transport endoplasmic reticulum | O2 [cytoplasm] ⇌ O2 [endoplasmic_reticulum] | several | - | - | -
Squalene 2 3 epoxide endoplamic reticular transport | S Squalene 2 3 epoxide [endoplasmic_reticulum] ⇌ S Squalene 2 3 epoxide [cytoplasm] | several | - | - | -
squalene endoplamic reticular transport | Squalene [cytoplasm] ⇌ Squalene [endoplasmic_reticulum] | several | - | - | -

Subsystem: Transport Endoplasmic Reticular